One subsystem of iCBI665 (TrinhLab/ctherm-gem), a genome-scale metabolic model of an organism or community that the file does not name: 3 reactions and 2 genes.
The model file names no subsystems; reactions are grouped by the subsystem or pathway that their identifiers have in BiGG, VMH, KEGG or MetaCyc, so a group may be only a fragment of its pathway.

- H2O + NAD + 3-Aminopropanal => NADH + 2 H+ + beta-Alanine in the cytosol_0. 3 aminopropanal NAD plus oxidoreductase (EC 1.2.1, 1.2.1.19, 1.2.1.3), encoded by CLO1313_RS14795_CDS_1.
- ATP + Pantetheine => ADP + H+ + Phosphopantetheine in the cytosol_0. ATP pantothenate 4 phosphotransferase (EC 2.7.1.33, 2.7.1.34), encoded by CLO1313_RS00905_CDS_1.
- ATP + N-Pantothenoylcysteine => ADP + H+ + (R)-4'-Phosphopantothenoyl-L-cysteine in the cytosol_0. ATP pantothenate 4 phosphotransferase (EC 2.7.1.33), encoded by CLO1313_RS00905_CDS_1.

Genes: CLO1313_RS14795_CDS_1, CLO1313_RS00905_CDS_1

Subsystem: Pantothenate and CoA biosynthesis